PRPP Biosynthesis (SMP0425906)

Organism: Escherichia coli (strain SE11)
Category: Metabolite Pathway / Metabolic
Propagated by homology from SMP0000926

Description:
The biosynthesis of phosphoribosyl pyrophosphate begins as a product of the pentose phosphate and D-ribose 5-phosphate interaction. When catalyzed with a phosphopentomutase, the product is a ribose 1-phosphate. Ribose 1-phosphate can interact spontaneously with ATP resulting in a release of hydrogen ion, ADP and a ribose 1,5-biphosphate. Ribose 1,5-biphosphate is then phosphorylated through a ribose 1,5-bisphosphokinase resulting in the release of ADP and phosphoribosyl pyrophosphate. Phosphoribosyl pyrophosphate will then participate in the purine nucleotides de novo biosynthesis pathway. Alternatively pentose phosphate and D-ribose 5-phosphate's interaction can be phosphorylated through an ATP driven ribose-phosphate diphosphokinase resulting in a release of a hydrogen ion, an AMP and a phosphoribosyl pyrophosphate which will again participate in the purine nucleotides de novo biosynthesis pathway.